Protein modification in Caenorhabditis elegans
Subsystem of Caenorhabditis_elegans_metabolic_network_model_iCEL1273 (LewisLabUCSD/celegans_reconciliation), a genome-scale metabolic model of Caenorhabditis elegans. It holds 4 reactions and 2 genes.

1. O-acetyl-ADP-ribose deacetylase (RCC0163)
   O-Acetyl-ADP-ribose + H2O ⇌ ADPribose + Acetate + H+  (cytosol)
   Genes: B0035.3

2. S-adenosyl-L-methionine:2-(3-carboxy-3-aminopropyl)-L-histidine-[translation elongation factor 2] methyltransferase (RC10306)
   3 S-Adenosyl-L-methionine + Peptide 2-(3-carboxy-3-aminopropyl)-L-histidine ⇌ 3 S-Adenosyl-L-homocysteine + Peptide diphthine + 3 H+  (cytosol)
   Genes: dph-5

Boundary reactions, cytosol, leaves the system: Peptide 2-(3-carboxy-3-aminopropyl)-L-histidine; Peptide diphthine.